One subsystem of AGORA 1.03 Bacteroides salyersiae WAL 10018 = DSM 18765 = JCM 12988, a genome-scale metabolic model of Bacteroides salyersiae WAL 10018 = DSM 18765 = JCM 12988: 4 reactions and 2 genes.

- 1D-myo-inositol 1-phosphate(2-) <-> D-Glucose 6-phosphate in the cytosol. Myo-inositol-1-phosphate isomerase, encoded by g.29562.CDS.2274.
- Water + 1D-myo-inositol 1-phosphate(2-) -> myo-inositol + hydrogenphosphate in the cytosol. Myo-Inositol 1-Phosphatase (EC 3.1.3.25), encoded by g.29562.CDS.2188.
- Water + 1D-myo-inositol 3-phosphate(2-) -> myo-inositol + hydrogenphosphate in the cytosol. Myo-Inositol 3-Phosphatase (EC 3.1.3.25), encoded by g.29562.CDS.2188.
- Water + 1D-myo-inositol 4-phosphate(2-) -> myo-inositol + hydrogenphosphate in the cytosol. Myo-Inositol 4-Phosphatase (EC 3.1.3.25), encoded by g.29562.CDS.2188.

Genes: g.29562.CDS.2274, g.29562.CDS.2188

Subsystem: Inositol phosphate metabolism